Cardiolipin Biosynthesis CL(16:1(9Z)/22:5(4Z,7Z,10Z,13Z,16Z)/22:6(4Z,7Z,10Z,13Z,16Z,19Z)/22:6(4Z,7Z,10Z,13Z,16Z,19Z)) (SMP0078049, PW079065)

Organism: Bos taurus
Category: Metabolite Pathway / Metabolic
Propagated by homology from SMP0027851

Description:
Cardiolipin (CL) is an important component of the inner mitochondrial membrane where it constitutes about 20% of the total lipid composition. It is essential for the optimal function of numerous enzymes that are involved in mitochondrial energy metabolism. (Wikipedia) Cardiolipin biosynthesis occurs mainly in the mitochondria, but there also exists an alternative synthesis route for CDP-diacylglycerol that takes place in the endoplasmic reticulum. This second route may supplement this pathway. All membrane-localized enzymes are coloured dark green in the image. First, dihydroxyacetone phosphate (or glycerone phosphate) from glycolysis is used by the cytosolic enzyme glycerol-3-phosphate dehydrogenase [NAD(+)] to synthesize sn-glycerol 3-phosphate. Second, the mitochondrial outer membrane enzyme glycerol-3-phosphate acyltransferase esterifies an acyl-group to the sn-1 position of sn-glycerol 3-phosphate to form 1-acyl-sn-glycerol 3-phosphate (lysophosphatidic acid or LPA). Third, the enzyme 1-acyl-sn-glycerol-3-phosphate acyltransferase converts LPA into phosphatidic acid (PA or 1,2-diacyl-sn-glycerol 3-phosphate) by esterifying an acyl-group to the sn-2 position of the glycerol backbone. PA is then transferred to the inner mitochondrial membrane to continue cardiolipin synthesis. Fourth, magnesium-dependent phosphatidate cytidylyltransferase catalyzes the conversion of PA into CDP-diacylglycerol. Fifth, CDP-diacylglycerol--glycerol-3-phosphate 3-phosphatidyltransferase synthesizes phosphatidylglycerophosphate (PGP). Sixth, phosphatidylglycerophosphatase and protein-tyrosine phosphatase dephosphorylates PGP to form phosphatidylglycerol (PG). Last, cardiolipin synthase catalyzes the synthesis of cardiolipin by transferring a phosphatidyl group from a second CDP-diacylglycerol to PG. It requires a divalent metal cation cofactor.

Reactions:
1. NADH + Dihydroxyacetone phosphate + Hydrogen Ion => NAD + Glycerol 3-phosphate; enzyme: Glycerol-3-phosphate dehydrogenase [NAD(+)], cytoplasmic (GPD1)
2. Palmitoleyl-CoA + Glycerol 3-phosphate => Coenzyme A + LPA(16:1(9Z)/0:0); enzyme: Dihydroxyacetone phosphate acyltransferase (GNPAT)
3. Osbondoyl-CoA + LPA(16:1(9Z)/0:0) => PA(16:1(9Z)/22:5(4Z,7Z,10Z,13Z,16Z)) + Coenzyme A; enzyme: 1-acyl-sn-glycerol-3-phosphate acyltransferase delta (AGPAT4)
4. Transport: PA(16:1(9Z)/22:5(4Z,7Z,10Z,13Z,16Z)) [Mitochondrial Outer Membrane] => PA(16:1(9Z)/22:5(4Z,7Z,10Z,13Z,16Z)) [Mitochondrial Inner Membrane]
5. PA(16:1(9Z)/22:5(4Z,7Z,10Z,13Z,16Z)) + Cytidine triphosphate => Pyrophosphate + CDP-DG(16:1(9Z)/22:5(4Z,7Z,10Z,13Z,16Z)); enzyme: Phosphatidate cytidylyltransferase 2 (CDS2); EC 2.7.7.41
6. Glycerol 3-phosphate + CDP-DG(16:1(9Z)/22:5(4Z,7Z,10Z,13Z,16Z)) => Cytidine monophosphate + PGP(16:1(9Z)/22:5(4Z,7Z,10Z,13Z,16Z)); enzyme: CDP-diacylglycerol--glycerol-3-phosphate 3-phosphatidyltransferase, mitochondrial (PGS1); EC 2.7.8.5
7. PGP(16:1(9Z)/22:5(4Z,7Z,10Z,13Z,16Z)) + Water => PG(16:1(9Z)/22:5(4Z,7Z,10Z,13Z,16Z)) + Phosphate; enzyme: Protein tyrosine phosphatase, mitochondrial 1 (PTPMT1)
8. PG(16:1(9Z)/22:5(4Z,7Z,10Z,13Z,16Z)) + CDP-DG(22:6(4Z,7Z,10Z,13Z,16Z,19Z)/22:6(4Z,7Z,10Z,13Z,16Z,19Z)) => Cytidine monophosphate + CL(16:1(9Z)/22:5(4Z,7Z,10Z,13Z,16Z)/22:6(4Z,7Z,10Z,13Z,16Z,19Z)/22:6(4Z,7Z,10Z,13Z,16Z,19Z)); enzyme: CRLS1 protein (CRLS1)

Linked pathways:
Glycolysis via Dihydroxyacetone phosphate

Proteins:
Glycerol-3-phosphate dehydrogenase [NAD(+)], cytoplasmic (GPD1, Q5EA88); Phosphatidate cytidylyltransferase 2 (CDS2, A0JNC1); Dihydroxyacetone phosphate acyltransferase (GNPAT, A4IF87); CDP-diacylglycerol--glycerol-3-phosphate 3-phosphatidyltransferase, mitochondrial (PGS1, Q2KJ28); CRLS1 protein (CRLS1, A5PJS7); Protein tyrosine phosphatase, mitochondrial 1 (PTPMT1, Q2NKZ7); 1-acyl-sn-glycerol-3-phosphate acyltransferase delta (AGPAT4, Q5E9R2)

Metabolites:
CDP-DG(16:1(9Z)/22:5(4Z,7Z,10Z,13Z,16Z)); CDP-DG(22:6(4Z,7Z,10Z,13Z,16Z,19Z)/22:6(4Z,7Z,10Z,13Z,16Z,19Z)); CL(16:1(9Z)/22:5(4Z,7Z,10Z,13Z,16Z)/22:6(4Z,7Z,10Z,13Z,16Z,19Z)/22:6(4Z,7Z,10Z,13Z,16Z,19Z)); Coenzyme A; Cytidine monophosphate; Cytidine triphosphate; Dihydroxyacetone phosphate; Glycerol 3-phosphate; Hydrogen Ion; LPA(16:1(9Z)/0:0); NAD; NADH; Osbondoyl-CoA; PA(16:1(9Z)/22:5(4Z,7Z,10Z,13Z,16Z)); PG(16:1(9Z)/22:5(4Z,7Z,10Z,13Z,16Z)); PGP(16:1(9Z)/22:5(4Z,7Z,10Z,13Z,16Z)); Palmitoleyl-CoA; Phosphate; Pyrophosphate; Water

References:
PMID 22409430, PMID 16305752, PMID 19393038